One subsystem of L_lactis_3A (DriesClose/Validation-PaRMMoSaHN), a genome-scale metabolic model of an organism or community that the file does not name: 4 reactions and 1 gene.

1. Acetate:CoA ligase (AMP-forming), EC 6.2.1.1
   ATP + CoA + Acetate -> PPi + H+ + AMP + Acetyl-CoA  (cytosol)
   KEGG R00235; MetaNetX MNXR95413

2. ATP:acetate adenylyltransferase, EC 6.2.1.1
   ATP + Acetate -> PPi + Acetyl adenylate  (cytosol)
   KEGG R00316; MetaNetX MNXR105307

3. acetyl adenylate:CoA acetyltransferase, EC 6.2.1.1
   CoA + Acetyl adenylate -> H+ + AMP + Acetyl-CoA  (cytosol)
   KEGG R00236; MetaNetX MNXR105304

4. geranoyl-CoA:carbon-dioxide ligase (ADP-forming), EC 6.4.1.5
   ATP + H2CO3 + Geranoyl-CoA <-> Phosphate + H+ + ADP + Isohexenyl-glutaconyl-CoA  (cytosol)
   Genes: EABAIN_04215
   KEGG R03494; MetaNetX MNXR108209

Subsystem: cis-genanyl-CoA degradation